Cardiolipin Biosynthesis CL(a-13:0/18:2(9Z,11Z)/i-21:0/i-16:0) (SMP0043600, PW044504)

Organism: Homo sapiens
Category: Disease

Description:
Cardiolipin (CL) is an important component of the inner mitochondrial membrane where it constitutes about 20% of the total lipid composition. It is essential for the optimal function of numerous enzymes that are involved in mitochondrial energy metabolism. (Wikipedia) Cardiolipin biosynthesis occurs mainly in the mitochondria, but there also exists an alternative synthesis route for CDP-diacylglycerol that takes place in the endoplasmic reticulum. This second route may supplement this pathway. All membrane-localized enzymes are coloured dark green in the image. First, dihydroxyacetone phosphate (or glycerone phosphate) from glycolysis is used by the cytosolic enzyme glycerol-3-phosphate dehydrogenase [NAD(+)] to synthesize sn-glycerol 3-phosphate. Second, the mitochondrial outer membrane enzyme glycerol-3-phosphate acyltransferase esterifies an acyl-group to the sn-1 position of sn-glycerol 3-phosphate to form 1-acyl-sn-glycerol 3-phosphate (lysophosphatidic acid or LPA). Third, the enzyme 1-acyl-sn-glycerol-3-phosphate acyltransferase converts LPA into phosphatidic acid (PA or 1,2-diacyl-sn-glycerol 3-phosphate) by esterifying an acyl-group to the sn-2 position of the glycerol backbone. PA is then transferred to the inner mitochondrial membrane to continue cardiolipin synthesis. Fourth, magnesium-dependent phosphatidate cytidylyltransferase catalyzes the conversion of PA into CDP-diacylglycerol. Fifth, CDP-diacylglycerol--glycerol-3-phosphate 3-phosphatidyltransferase synthesizes phosphatidylglycerophosphate (PGP). Sixth, phosphatidylglycerophosphatase and protein-tyrosine phosphatase dephosphorylates PGP to form phosphatidylglycerol (PG). Last, cardiolipin synthase catalyzes the synthesis of cardiolipin by transferring a phosphatidyl group from a second CDP-diacylglycerol to PG. It requires a divalent metal cation cofactor. Newly synthesized cardiolipins undergo remodeling, a process carried out by the enzyme tafazzin. A mutated tafazzin gene disrupts this post-synthetic remodeling and causes Barth syndrome (BTHS), an X-linked human disease (PMID: 16973164). BTHS patients seem to lack acyl specificity and consequently, many potential cardiolipin species can exist (PMID: 16226238).

Steps:
1. NADH + Dihydroxyacetone phosphate + Hydrogen Ion => NAD + Glycerol 3-phosphate; catalysed by Glycerol-3-phosphate dehydrogenase [NAD(+)], cytoplasmic (GPD1)
2. Anteisotridecanoyl-CoA + Glycerol 3-phosphate => Coenzyme A + LPA(a-13:0/0:0); catalysed by Glycerol-3-phosphate acyltransferase 1, mitochondrial (GPAM)
3. LPA(a-13:0/0:0) + (9Z,11Z)-Octadecadienoyl-CoA => Coenzyme A + PA(a-13:0/18:2(9Z,11Z)); catalysed by 1-acyl-sn-glycerol-3-phosphate acyltransferase epsilon (AGPAT5)
4. Cytidine triphosphate + PA(a-13:0/18:2(9Z,11Z)) => CDP-DG(a-13:0/18:2(9Z,11Z)) + Pyrophosphate; catalysed by Phosphatidate cytidylyltransferase 2 (CDS2); EC 2.7.7.41
5. CDP-DG(a-13:0/18:2(9Z,11Z)) + Glycerol 3-phosphate => Cytidine monophosphate + PGP(a-13:0/18:2(9Z,11Z)); catalysed by CDP-diacylglycerol--glycerol-3-phosphate 3-phosphatidyltransferase, mitochondrial (PGS1); EC 2.7.8.5
6. Water + PGP(a-13:0/18:2(9Z,11Z)) => PG(a-13:0/18:2(9Z,11Z)) + Phosphate; catalysed by Phosphatidylglycerophosphatase and protein-tyrosine phosphatase 1 (PTPMT1)
7. PG(a-13:0/18:2(9Z,11Z)) + CDP-DG(i-21:0/i-16:0) => CL(a-13:0/18:2(9Z,11Z)/i-21:0/i-16:0) + Cytidine monophosphate; catalysed by Cardiolipin synthase (CRLS1)

Linked pathways:
Glycolysis via Dihydroxyacetone phosphate

Proteins:
Phosphatidate cytidylyltransferase 2 (CDS2, O95674); Cardiolipin synthase (CRLS1, Q9UJA2); CDP-diacylglycerol--glycerol-3-phosphate 3-phosphatidyltransferase, mitochondrial (PGS1, Q32NB8); Glycerol-3-phosphate acyltransferase 1, mitochondrial (GPAM, Q9HCL2); Glycerol-3-phosphate dehydrogenase [NAD(+)], cytoplasmic (GPD1, P21695); Phosphatidylglycerophosphatase and protein-tyrosine phosphatase 1 (PTPMT1, Q8WUK0); 1-acyl-sn-glycerol-3-phosphate acyltransferase epsilon (AGPAT5, Q9NUQ2)

Metabolites:
(9Z,11Z)-Octadecadienoyl-CoA; Anteisotridecanoyl-CoA; CDP-DG(a-13:0/18:2(9Z,11Z)); CDP-DG(i-21:0/i-16:0); CL(a-13:0/18:2(9Z,11Z)/i-21:0/i-16:0); Coenzyme A; Cytidine monophosphate; Cytidine triphosphate; Dihydroxyacetone phosphate; Glycerol 3-phosphate; Hydrogen Ion; LPA(a-13:0/0:0); NAD; NADH; PA(a-13:0/18:2(9Z,11Z)); PG(a-13:0/18:2(9Z,11Z)); PGP(a-13:0/18:2(9Z,11Z)); Phosphate; Pyrophosphate; Water

References:
PMID 16678169, PMID 21173190, PMID 22409430, PMID 18238778, PMID 16460752, PMID 24549054, PMID 7772607, PMID 14702039, PMID 17974005